525897.5 (emmamglass/ProbioticsAndWomensHealth): Tyrosine metabolism
Organism: Desulfomicrobium baculatum DSM 4028
7 reactions and 10 genes.
The model file names no subsystems; reactions are grouped by the subsystem or pathway that their identifiers have in BiGG, VMH, KEGG or MetaCyc, so a group may be only a fragment of its pathway.
The model names genes by KEGG entries, such as dba:Dbac_2063. These are probably homologs, not this organism's own genes.

1. 3-(4-Hydroxyphenyl)pyruvate keto-enol-isomerase (rxn02397_c), EC 5.3.2.1
   p-hydroxyphenylpyruvate -> 4-Hydroxy-enol-phenylpyruvate  (cytosol)
   Genes: dba:Dbac_2063

2. 3,4-Dihydroxyphenylglycolaldehyde Reductase (rxn38318_c), EC 1.1.1.1
   3,4-Dihydroxymandelaldehyde + NADH + H+ <-> 3,4-Dihydroxyphenylethyleneglycol + NAD  (cytosol)
   Genes: dba:Dbac_3326 or rpb:RPB_0946 or bcg:BCG9842_B1741 or dba:Dbac_3325 or dba:Dbac_2726 or lys:LBYS11_17150

3. 5,6-Dihydroxyindole:oxygen oxidoreductase (rxn03337_c), EC 1.14.18.1
   2 DHI + O2 -> 2 Indole-5,6-quinone + 2 H2O  (cytosol)
   Genes: mdx:BTO20_18015

4. L-Tyrosine:oxygen oxidoreductase (rxn00524_c), EC 1.14.18.1
   O2 + 2 H+ + L-Tyrosine -> L-Dopa + H2O  (cytosol)
   Genes: mdx:BTO20_18015

5. 3,4-Dihydroxy-L-Phenylalanine:Oxygen 4,5-Oxidoreductase (Recyclizing) (rxn01494_c), EC 1.13.11.-, 1.13.11.29
   O2 + L-Dopa -> 4-(L-Alanin-3-yl)-2-hydroxy-cis,cis-muconate 6-semialdehyde + H+  (cytosol)
   Genes: dba:Dbac_3451

6. L-Tyrosine,L-dopa:oxygen oxidoreductase (rxn01497_c), EC 1.10.3.1, 1.14.18.1
   O2 + L-Tyrosine -> Dopaquinone + H2O  (cytosol)
   Genes: mdx:BTO20_18015

7. 3,4-Dihydroxyphenylacetate:oxygen 2,3-oxidoreductase (decyclizing) (rxn02366_c), EC 1.13.11.15
   Homoprotocatechuate + O2 -> 5-Carboxymethyl-2-hydroxymuconic semialdehyde + H+  (cytosol)
   Genes: salq:SYNTR_2221